Cardiolipin Biosynthesis CL(12:0/14:0/16:1(9Z)/20:1(13Z)) (PW006238)

Organism: Saccharomyces cerevisiae S288C
Source: YMDB

Proteins:
Probable 1-acyl-sn-glycerol-3-phosphate acyltransferase (SLC1, YDL052C, P33333); Glycerol-3-phosphate O-acyltransferase 1 (GPT1, YBL011W, P32784); Glycerol-3-phosphate O-acyltransferase 2 (GPT2, YKR067W, P36148); Lysophospholipid acyltransferase (ALE1, YOR175C, Q08548); CDP-diacylglycerol--glycerol-3-phosphate 3-phosphatidyltransferase (PGS1, YCL004W, P25578); Phosphatidate cytidylyltransferase (CDS1, YBR029C, P38221); Cardiolipin synthase (CRD1, YDL142C, Q07560); Lipase 5 (TGL5, YOR081C, Q12043); Lipase 4 (TGL4, YKR089C, P36165); Phosphatidylglycerophosphatase GEP4, mitochondrial (GEP4, YHR100C, P38812); Taz1p (N1NWI7); Cld1p (N1P9W4); Mitochondrial distribution and morphology protein 35 (MDM35, YKL053C-A, O60200); Mitochondrial distribution and morphology protein 10 (MDM10, YAL010C, P18409); Maintenance of mitochondrial morphology protein 1 (MMM1, YLL006W, P41800); Mitochondrial distribution and morphology protein 34 (MDM34, YGL219C, P53083); Phosphatidate cytidylyltransferase, mitochondrial (TAM41, YGR046W, P53230); Protein UPS1, mitochondrial (UPS1, YLR193C, Q05776); Lysophosphatidic acid:oleoyl-CoA acyltransferase 1 (LOA1, YPR139C, Q06508); Mitochondrial distribution and morphology protein 12 (MDM12, YOL009C, Q92328)

Metabolites:
Coenzyme A; Glycerol 3-phosphate; Pyrophosphate; LPA(16:0/0:0); Cytidine triphosphate; Palmityl-CoA; Dihydroxyacetone phosphate; Cytidine monophosphate; NADPH; NADP; hexadec-2-enoyl-CoA; palmitoyl-CoA; hydron; water; phosphate; PA(16:0/16:1(9Z)); CL(12:0/14:0/16:1(9Z)/20:1(13Z)); 1-MLCL(0:0/12:0/14:0/16:1(9Z)); 2-MLCL(12:0/14:0/16:1(9Z)/0:0); CDP-DG(12:0/14:0); CDP-DG(16:1(9Z)/20:1(13Z)); PA(12:0/14:0); PGP(16:0/16:0); PG(16:0/16:0); Glycerone phosphate

Reactions of these enzymes among the pathway's metabolites:
1. PA(12:0/14:0) + Hydrogen Ion + Cytidine triphosphate => Pyrophosphate + CDP-DG(12:0/14:0); enzyme: Phosphatidate cytidylyltransferase (CDS1), Phosphatidate cytidylyltransferase, mitochondrial (TAM41)
2. CDP-DG(12:0/14:0) + Glycerol 3-phosphate => PGP(16:0/16:0) + Hydrogen Ion + Cytidine monophosphate; enzyme: CDP-diacylglycerol--glycerol-3-phosphate 3-phosphatidyltransferase (PGS1)
3. PGP(16:0/16:0) + water => phosphate + PG(16:0/16:0); enzyme: Phosphatidylglycerophosphatase GEP4, mitochondrial (GEP4)
4. PG(16:0/16:0) + CDP-DG(16:1(9Z)/20:1(13Z)) => Cytidine monophosphate + Hydrogen Ion + CL(12:0/14:0/16:1(9Z)/20:1(13Z)); enzyme: Cardiolipin synthase (CRD1)
5. CL(12:0/14:0/16:1(9Z)/20:1(13Z)) => 1-MLCL(0:0/12:0/14:0/16:1(9Z)); enzyme: Cld1p (N1P9W4)
6. 2-MLCL(12:0/14:0/16:1(9Z)/0:0) => CL(12:0/14:0/16:1(9Z)/20:1(13Z)); enzyme: Taz1p (N1NWI7)